Pseudomonas_aeruginosa_F5677_SEED_model (liaochen1988/Source_code_for_Pseudomonas_Metabolomics_Paper): Phosphonate and phosphinate metabolism
Organism: Pseudomonas aeruginosa
3 reactions and 4 genes.
The model file names no subsystems; reactions are grouped by the subsystem or pathway that their identifiers have in BiGG, VMH, KEGG or MetaCyc, so a group may be only a fragment of its pathway.

reaction | equation | compartment | EC | gene rule | PMID
CTP:ethanolamine-phosphate cytidylyltransferase | CTP + Ciliatine ⇌ PPi + H+ + CMPciliatine | cytosol_0 | 2.7.7.14 | fig|287.6612.peg.995 or fig|287.6612.peg.5614 | -
(2-Aminoethyl)phosphonate:pyruvate aminotransferase | Pyruvate + Ciliatine ⇌ L-Alanine + Phosphonoacetaldehyde | cytosol_0 | 2.6.1.37 | fig|287.6612.peg.3977 | -
2-Phosphonoacetaldehyde phosphonohydrolase | H2O + Phosphonoacetaldehyde → Phosphate + H+ + Acetaldehyde | cytosol_0 | 3.11.1.1 | fig|287.6612.peg.3976 | -

Genes: fig|287.6612.peg.995, fig|287.6612.peg.5614, fig|287.6612.peg.3976, fig|287.6612.peg.3977